One subsystem of iPAE1146 (sybirg/S12_gem), a genome-scale metabolic model of Pseudomonas aeruginosa PAO1: 238 reactions and 297 genes (part 1 of 2).

- H2O [cytoplasm] + ATP [cytoplasm] + gamma-butyrobetaine [extracellular] => H+ [cytoplasm] + Phosphate [cytoplasm] + ADP [cytoplasm] + gamma-butyrobetaine [cytoplasm]. gamma-butyrobetaine transport in via ABC system, encoded by ((PA3891 or PA5376) and (PA3890 or PA5377) and (PA5378 or PA3889)) or ((PA3891 or PA5376) and (PA3890 or PA5377) and (PA5378 or PA3889) and PA3888).
- H2O [cytoplasm] + ATP [cytoplasm] + Choline [extracellular] => H+ [cytoplasm] + Phosphate [cytoplasm] + ADP [cytoplasm] + Choline [cytoplasm]. choline transport via ABC system, encoded by ((PA3891 or PA5376) and (PA3890 or PA5377) and (PA5378 or PA3889)) or (PA3891 and PA3890 and PA3889 and PA3888).
- H+ [extracellular] + Choline [extracellular] <=> H+ [cytoplasm] + Choline [cytoplasm]. choline transport in via proton symport, encoded by PA5291 or betT1 or PA3933.
- H2O [cytoplasm] + ATP [cytoplasm] + Carnitine [extracellular] => H+ [cytoplasm] + Phosphate [cytoplasm] + ADP [cytoplasm] + Carnitine [cytoplasm]. L-carnitine transport via ABC system, encoded by ((PA3891 or PA5376) and (PA3890 or PA5377) and (PA5378 or PA3889)) or (PA3891 and PA3890 and PA3889 and PA3888).
- H+ [extracellular] + Carnitine [extracellular] <=> H+ [cytoplasm] + Carnitine [cytoplasm]. Carnitine transporter, encoded by PA5291.
- H2O [cytoplasm] + ATP [cytoplasm] + Stachydrine [extracellular] => H+ [cytoplasm] + Phosphate [cytoplasm] + ADP [cytoplasm] + Stachydrine [cytoplasm]. proline betaine transport in via ABC system, encoded by ((PA3891 or PA5376) and (PA3890 or PA5377) and (PA5378 or PA3889)) or (PA3891 and PA3890 and PA3889 and PA3888).
- H2O [cytoplasm] + ATP [cytoplasm] + Spermidine [extracellular] => H+ [cytoplasm] + Phosphate [cytoplasm] + ADP [cytoplasm] + Spermidine [cytoplasm]. spermidine transport via ABC system (EC 3.6.3.31), encoded by (PA0206 and PA0205 and PA0204 and PA0203) or (PA3254 and PA3252 and PA3253 and PA3250) or (PA0326 and PA0325 and PA0324 and PA0323) or (PA0603 and PA0605 and PA0606 and PA0604 and PA0602) or (potA and potB and potC and potD).
- H2O [cytoplasm] + ATP [cytoplasm] + Molybdate [extracellular] => H+ [cytoplasm] + Phosphate [cytoplasm] + ADP [cytoplasm] + Molybdate [cytoplasm]. molybdate transport via ABC system (EC 3.6.3.29, 3.A.1.8.-), encoded by (cysW and cysA and cysT) or (modB and modC and modA).
- H2O [cytoplasm] + ATP [cytoplasm] + Putrescine [extracellular] => H+ [cytoplasm] + Phosphate [cytoplasm] + ADP [cytoplasm] + Putrescine [cytoplasm]. putrescine transport via ABC system (EC 3.6.3.31), encoded by (PA0326 and PA0325 and PA0324 and PA0323) or (PA3254 and PA3252 and PA3253 and PA3250) or (PA0206 and PA0205 and PA0204 and PA0203) or (potA and potB and potC and potD) or (PA0603 and PA0605 and PA0606 and PA0604 and PA0602) or (spuD and spuE and spuF and spuG and spuH).
- Ornithine [cytoplasm] + Putrescine [extracellular] <=> Putrescine [cytoplasm] + Ornithine [extracellular]. putrescine/ornithine antiporter, encoded by PA1819.
- H2O [cytoplasm] + ATP [cytoplasm] + Ornithine [extracellular] => H+ [cytoplasm] + Phosphate [cytoplasm] + ADP [cytoplasm] + Ornithine [cytoplasm]. ornithine transport via ABC system (EC 3.6.3.21), encoded by (hisJ and hisQ and hisM and hisP) or (PA5153 and PA5154 and PA5155 and PA5152) or (aotJ and aotM and aotP and aotQ).
- Ornithine [cytoplasm] + L-Arginine [extracellular] <=> L-Arginine [cytoplasm] + Ornithine [extracellular]. arginine/ornithine antiporter, encoded by arcD.
- L-Arginine [extracellular] + Agmatine [cytoplasm] <=> L-Arginine [cytoplasm] + Agmatine [extracellular]. Arginine:Agmatine antiporter, encoded by PA1819.
- 3 H+ [extracellular] + Fumarate [extracellular] <=> 3 H+ [cytoplasm] + Fumarate [cytoplasm]. fumarate transport in via proton symport (3 h+), encoded by (PA0886 and PA0884 and PA0885) or (PA5169 and PA5167 and PA5168).
- Fumarate [extracellular] + Na+ [extracellular] <=> Fumarate [cytoplasm] + Na+ [cytoplasm]. Sodium-fumarate symporter (dctA and dctPQM), encoded by (PA0884 and PA0885 and PA0886) or (PA5169 and PA5168 and PA5167).
- H+ [extracellular] + Fumarate [extracellular] <=> H+ [cytoplasm] + Fumarate [cytoplasm]. fumarate transport in/out via proton symport (EC 2.A.56.-.-), encoded by dctA or PA0119.
- H+ [extracellular] + D-Malate [extracellular] <=> H+ [cytoplasm] + D-Malate [cytoplasm]. D-malate transport in via proton symport, encoded by (PA0886 and PA0884 and PA0885) or PA0119 or (PA5169 and PA5167 and PA5168) or dctA.
- H2O [cytoplasm] + ATP [cytoplasm] + L-Arginine [extracellular] => H+ [cytoplasm] + Phosphate [cytoplasm] + ADP [cytoplasm] + L-Arginine [cytoplasm]. L-arginine transport via ABC system (EC 3.6.3.21, 3.A.1.3.-), encoded by (aotJ and aotM and aotP and aotQ) or (hisJ and hisQ and hisM and hisP) or (PA5152 and PA5153 and PA5154 and PA5155).
- H2O [cytoplasm] + ATP [cytoplasm] + L-Leucine [extracellular] => H+ [cytoplasm] + Phosphate [cytoplasm] + ADP [cytoplasm] + L-Leucine [cytoplasm]. L-leucine transport via ABC system (EC 3.6.3.22), encoded by (braC and braD and braE and braF and braG) or (PA4909 and PA4910 and PA4912 and PA4913 and PA4911).
- L-Leucine [extracellular] + Na+ [extracellular] <=> L-Leucine [cytoplasm] + Na+ [cytoplasm]. L-leucine transport in via proton symport, encoded by braB.
- H+ [extracellular] + L-Leucine [extracellular] <=> H+ [cytoplasm] + L-Leucine [cytoplasm]. L-leucine transport in/out via proton symport, encoded by braZ.
- H2O [cytoplasm] + ATP [cytoplasm] + L-Valine [extracellular] => H+ [cytoplasm] + Phosphate [cytoplasm] + ADP [cytoplasm] + L-Valine [cytoplasm]. L-valine transport via ABC system (EC 3.6.3.22), encoded by (braC and braD and braE and braF and braG) or (PA4909 and PA4910 and PA4912 and PA4913 and PA4911).
- L-Valine [extracellular] + Na+ [extracellular] <=> L-Valine [cytoplasm] + Na+ [cytoplasm]. L-valine transport in via proton symport, encoded by braB.
- H2O [cytoplasm] + ATP [cytoplasm] + L-Glutamine [extracellular] => H+ [cytoplasm] + Phosphate [cytoplasm] + ADP [cytoplasm] + L-Glutamine [cytoplasm]. L-glutamate transport via ABC system (EC 3.6.3.21, 7.4.2.1), encoded by (PA1339 and PA1340 and PA1341 and PA1342) or (PA4192 and PA4193 and PA4194 and PA4195) or (PA5074 and PA5075 and PA5076).
- H+ [extracellular] + HYXN [extracellular] <=> H+ [cytoplasm] + HYXN [cytoplasm]. Hypoxanthine ion-coupled transport, encoded by PA1507 or PA0352 or uraA or PA4719 or PA1519.
- H2O [cytoplasm] + ATP [cytoplasm] + butanesulfonate [extracellular] => H+ [cytoplasm] + Phosphate [cytoplasm] + ADP [cytoplasm] + butanesulfonate [cytoplasm]. butanesulfonate transport via ABC system, encoded by (PA2296 and PA2295 and PA2294) or (PA2309 and PA2308 and PA2307) or (PA3447 and PA3448 and PA3449).
- H2O [cytoplasm] + ATP [cytoplasm] + L-Histidine [extracellular] => H+ [cytoplasm] + Phosphate [cytoplasm] + ADP [cytoplasm] + L-Histidine [cytoplasm]. L-histidine transport via ABC system (EC 3.6.3.21), encoded by (hisJ and hisM and PA2026 and hisQ) or (PA5153 and PA5154 and PA5155 and PA5152).
- H+ [extracellular] + L-Histidine [extracellular] <=> H+ [cytoplasm] + L-Histidine [cytoplasm]. HISt2, encoded by PA5097.
- CoA [cytoplasm] + ATP [cytoplasm] + Myristic acid [extracellular] => Myristoyl-CoA [cytoplasm] + PPi [cytoplasm] + AMP [cytoplasm]. fatty-acid--CoA ligase (n-C14:0) transport, encoded by (fadD1 and PA1288) or (fadD1 and PA4589) or (fadD2 and PA4589) or (fadD2 and PA1288).
- CoA [cytoplasm] + ATP [cytoplasm] + Palmitate [extracellular] => Palmitoyl-CoA [cytoplasm] + PPi [cytoplasm] + AMP [cytoplasm]. fatty-acid--CoA ligase (hexadecanoate) transport, encoded by (fadD1 and PA1288) or (fadD2 and PA1288) or (fadD1 and PA4589) or (fadD2 and PA4589).
- H2O [cytoplasm] + ATP [cytoplasm] + Phosphonate [extracellular] => H+ [cytoplasm] + Phosphate [cytoplasm] + ADP [cytoplasm] + Phosphonate [cytoplasm]. phosphonate transport via ABC system (EC 3.6.3.28, 7.3.2.2), encoded by (PA3314 and PA3313 and PA3315 and PA3316) or (PA3376 and PA3375) or (phnC and PA3383 and phnE).
- H2O [cytoplasm] + ATP [cytoplasm] + Pb [cytoplasm] => H+ [cytoplasm] + Phosphate [cytoplasm] + ADP [cytoplasm] + Pb [extracellular]. Lead (Pb+2) ABC transporter, encoded by PA3690 or PA3920.
- H2O [cytoplasm] + ATP [cytoplasm] + Hg2+ [cytoplasm] => H+ [cytoplasm] + Phosphate [cytoplasm] + ADP [cytoplasm] + Hg2+ [extracellular]. Mercury (Hg+2) ABC transporter, encoded by PA3690 or PA3920.
- K+ [extracellular] <=> K+ [cytoplasm]. Potassium uptake (EC 1.A.1.-.-), encoded by PA4925 or PA5121 or PA1408 or PA3739 or PA5021.
- H2O [cytoplasm] + ATP [cytoplasm] + L-Proline [extracellular] => H+ [cytoplasm] + Phosphate [cytoplasm] + ADP [cytoplasm] + L-Proline [cytoplasm]. L-proline transport via ABC system (EC 3.6.3.22), encoded by (PA5094 and PA5095 and PA5096 and PA5097) or (PA3891 and PA3890 and PA3889).
- L-Proline [extracellular] + Na+ [extracellular] <=> L-Proline [cytoplasm] + Na+ [cytoplasm]. sodium-proline symport, encoded by putP.
- H2O [cytoplasm] + ATP [cytoplasm] + BET [extracellular] => H+ [cytoplasm] + Phosphate [cytoplasm] + ADP [cytoplasm] + BET [cytoplasm]. glycine betaine transport via ABC system (EC 3.A.1.12.-), encoded by (PA5096 and PA5095 and PA5094) or (PA3891 and PA3890 and PA3889 and PA3888) or (PA5376 and PA5377 and PA5378).
- H+ [extracellular] + Orotate [extracellular] <=> H+ [cytoplasm] + Orotate [cytoplasm]. orotate efflux via proton symport, encoded by (PA5169 and PA5167 and PA5168) or (PA0886 and PA0884 and PA0885) or dctA or PA0119.
- H2O [cytoplasm] + ATP [cytoplasm] + Fe2+ [extracellular] => H+ [cytoplasm] + Phosphate [cytoplasm] + ADP [cytoplasm] + Fe2+ [cytoplasm]. iron (II) transport via ABC system, encoded by (PA5217 and PA3538 and PA5216) or (hitA and hitB).
- Fe2+ [extracellular] <=> Fe2+ [cytoplasm]. FeoB iron (II) transporter, encoded by PA4358.
- H+ [extracellular] + Sulfate [extracellular] => H+ [cytoplasm] + Sulfate [cytoplasm]. sulfate transport in via proton symport (EC 2.A.53.-.-), encoded by PA0103.
- H+ [extracellular] + GABA [extracellular] <=> H+ [cytoplasm] + GABA [cytoplasm]. Gamma-aminobutyrate permease, encoded by gabP or PA0789 or aroP1 or aroP2.
- Na+ [extracellular] + Malonate [extracellular] <=> Malonate [cytoplasm] + Na+ [cytoplasm]. malonate transport, encoded by PA0215 and PA0216.
- H2O [cytoplasm] + ATP [cytoplasm] + H2S2O3 [extracellular] <=> H+ [cytoplasm] + Phosphate [cytoplasm] + ADP [cytoplasm] + H2S2O3 [cytoplasm]. Thiosulfate-ABC transport (EC 3.6.3.25, 7.3.2.d), encoded by cysT and cysW and cysA.
- H2O [cytoplasm] + ATP [cytoplasm] + Sulfate [extracellular] => H+ [cytoplasm] + Phosphate [cytoplasm] + ADP [cytoplasm] + Sulfate [cytoplasm]. sulfate transport via ABC system (EC 3.6.3.25), encoded by sbp and cysT and cysW and cysA.
- H2O [cytoplasm] + ATP [cytoplasm] + L-Cysteine [extracellular] => H+ [cytoplasm] + Phosphate [cytoplasm] + ADP [cytoplasm] + L-Cysteine [cytoplasm]. L-cysteine transport via ABC system (EC 3.6.3.21), encoded by (PA0313 and PA0314) or (PA2204 and PA2203 and PA2202).
- ATP [cytoplasm] + L-Cystine [extracellular] => Phosphate [cytoplasm] + ADP [cytoplasm] + L-Cystine [cytoplasm]. L-cystine transport via ABC system (EC 3.A.1.3.-), encoded by (PA0313 and PA0314) or (PA2204 and PA2203 and PA2202).
- H+ [extracellular] + Thiamin [extracellular] <=> H+ [cytoplasm] + Thiamin [cytoplasm]. Thiamine transport in via proton symport, encoded by codB or PA0443 or PA2073 or PA0476 or PA1419 or PA5099.
- H+ [extracellular] + XAN [extracellular] <=> H+ [cytoplasm] + XAN [cytoplasm]. xanthine transport in via proton symport (EC 2.A.40.-.-), encoded by codB or PA0476 or PA5099 or PA1519 or PA1419 or PA0166 or PA0352 or PA2938 or PA0443 or PA2073 or uraA or PA1507 or PA4719.
- H+ [extracellular] + Allantoin [extracellular] <=> H+ [cytoplasm] + Allantoin [cytoplasm]. allantoin transport in/out via proton symport, encoded by PA0443 or PA1419 or PA2073 or codB or PA0476 or PA5099.
- H+ [extracellular] + Phosphate [extracellular] <=> H+ [cytoplasm] + Phosphate [cytoplasm]. phosphate transport in/out via proton symporter (EC 2.A.20.-.-), encoded by PA0450 or PA5207 or PA4292.
- H+ [extracellular] + Cytosine [extracellular] <=> H+ [cytoplasm] + Cytosine [cytoplasm]. cytosine transport in via proton symport, encoded by PA0476 or PA1419 or codB or PA5099 or PA0443 or PA2073.
- H+ [extracellular] + Adenosine [extracellular] <=> H+ [cytoplasm] + Adenosine [cytoplasm]. ADNt2r, encoded by PA0476 or PA0443 or PA5099 or PA1419.
- H+ [extracellular] + Cytidine [extracellular] <=> H+ [cytoplasm] + Cytidine [cytoplasm]. Cytidine ion-coupled transport, encoded by PA0476 or PA0443 or PA5099 or PA1419.
- H+ [extracellular] + Deoxyadenosine [extracellular] <=> H+ [cytoplasm] + Deoxyadenosine [cytoplasm]. DADNt2, encoded by PA0476 or PA0443 or PA5099 or PA1419.
- H+ [extracellular] + Deoxycytidine [extracellular] <=> H+ [cytoplasm] + Deoxycytidine [cytoplasm]. Deoxycytidine ion-coupled transport, encoded by PA0476 or PA0443 or PA5099 or PA1419.
- H+ [extracellular] + Inosine [extracellular] <=> H+ [cytoplasm] + Inosine [cytoplasm]. INSt2r, encoded by PA0476 or PA0443 or PA5099 or PA1419.
- H+ [extracellular] + Thymidine [extracellular] <=> H+ [cytoplasm] + Thymidine [cytoplasm]. Thymidine ion-coupled transport, encoded by PA0476 or PA0443 or PA5099 or PA1419.
- H+ [extracellular] + Uridine [extracellular] <=> H+ [cytoplasm] + Uridine [cytoplasm]. Uridine ion-coupled transport, encoded by PA0476 or PA0443 or PA5099 or PA1419.
- H+ [extracellular] + Deoxyguanosine [extracellular] => H+ [cytoplasm] + Deoxyguanosine [cytoplasm]. deoxyguanosine transport in via proton symport, encoded by PA0476 or PA1419 or PA5099.
- H+ [extracellular] + Deoxyinosine [extracellular] => H+ [cytoplasm] + Deoxyinosine [cytoplasm]. deoxyinosine transport in via proton symport, encoded by PA0476 or PA1419 or PA5099.
- H+ [extracellular] + Deoxyuridine [extracellular] => H+ [cytoplasm] + Deoxyuridine [cytoplasm]. deoxyuridine transport in via proton symport, encoded by PA0476 or PA1419 or PA5099.
- H+ [extracellular] + L-Tryptophan [extracellular] <=> H+ [cytoplasm] + L-Tryptophan [cytoplasm]. L-tryptophan transport in via proton symport (EC 2.A.3.1.-), encoded by aroP2 or aroP1 or mtr.
- 2 H+ [extracellular] + Itaconate [extracellular] <=> 2 H+ [cytoplasm] + Itaconate [cytoplasm]. Itaconate transporter, encoded by PA0884 and PA0885 and PA0886.
- Na+ [extracellular] + Citraconate [extracellular] <=> Na+ [cytoplasm] + Citraconate [cytoplasm]. Sodium-citraconate symporter (dctA and dctPQM), encoded by (PA0884 and PA0885 and PA0886) or (PA5169 and PA5168 and PA5167).
- Na+ [extracellular] + L-Malate [extracellular] <=> L-Malate [cytoplasm] + Na+ [cytoplasm]. Sodium-malate symporter (dctA and dctPQM), encoded by (PA0884 and PA0885 and PA0886) or (PA5169 and PA5168 and PA5167).
- H+ [extracellular] + L-Malate [extracellular] <=> H+ [cytoplasm] + L-Malate [cytoplasm]. L-malate transport in via proton symport (EC 2.A.56.-.-), encoded by gltP or PA0119 or dctA.
- Na+ [extracellular] + Succinate [extracellular] <=> Succinate [cytoplasm] + Na+ [cytoplasm]. Sodium-succinate symporter (dctA and dctPQM), encoded by (PA0884 and PA0885 and PA0886) or (PA5169 and PA5168 and PA5167).
- 2 H+ [extracellular] + Succinate [extracellular] <=> 2 H+ [cytoplasm] + Succinate [cytoplasm]. Succinate efflux via proton symport, encoded by dctA or PA0119.
- H+ [extracellular] + Succinate [extracellular] <=> H+ [cytoplasm] + Succinate [cytoplasm]. succinate transporter in/out via proton symport (EC 2.A.56.-.-), encoded by gltP or PA0119 or dctA.
- H2O [cytoplasm] + ATP [cytoplasm] + L-Isoleucine [extracellular] => H+ [cytoplasm] + Phosphate [cytoplasm] + ADP [cytoplasm] + L-Isoleucine [cytoplasm]. L-isoleucine transport via ABC system (EC 3.6.3.22), encoded by (braG and braF and braE and braD) or (PA4910 and PA4912 and PA4911 and PA4909).
- Na+ [extracellular] + L-Isoleucine [extracellular] <=> L-Isoleucine [cytoplasm] + Na+ [cytoplasm]. L-isoleucine transport in via proton symport, encoded by braB.
- H+ [extracellular] + L-Isoleucine [extracellular] <=> H+ [cytoplasm] + L-Isoleucine [cytoplasm]. L-isoleucine transport in via proton symport, encoded by braZ.
- H2O [cytoplasm] + ATP [cytoplasm] + GABA [extracellular] => H+ [cytoplasm] + GABA [cytoplasm] + Phosphate [cytoplasm] + ADP [cytoplasm]. 4-Aminobutyrate transport via ABC system, encoded by braC and braD and braE and braF and braG.
- H2O [cytoplasm] + ATP [cytoplasm] + L-Alanine [extracellular] => H+ [cytoplasm] + Phosphate [cytoplasm] + ADP [cytoplasm] + L-Alanine [cytoplasm]. L-alanine transport via ABC system (EC 3.6.3.22), encoded by braC and braD and braE and braF and braG.
- Na+ [extracellular] + L-Alanine [extracellular] <=> Na+ [cytoplasm] + L-Alanine [cytoplasm]. probable AGCS sodium/alanine/glycine symporter, encoded by PA3461 or PA2252 or PA2533.
- H2O [cytoplasm] + ATP [cytoplasm] + L-Threonine [extracellular] => H+ [cytoplasm] + Phosphate [cytoplasm] + ADP [cytoplasm] + L-Threonine [cytoplasm]. L-threonine transport via ABC system (EC 3.6.3.21), encoded by braC and braD and braE and braF and braG.
- H+ [extracellular] + L-Threonine [extracellular] <=> H+ [cytoplasm] + L-Threonine [cytoplasm]. L-threonine symport, encoded by PA2041 and PA2042.
- H2O [cytoplasm] + ATP [cytoplasm] + L-Aspartate [extracellular] => H+ [cytoplasm] + L-Aspartate [cytoplasm] + Phosphate [cytoplasm] + ADP [cytoplasm]. L-aspartate transport via ABC system (EC 3.6.3.21), encoded by (PA1339 and PA1340 and PA1341 and PA1342) or (PA4192 and PA4193 and PA4194 and PA4195).
- H+ [extracellular] + L-Aspartate [extracellular] <=> H+ [cytoplasm] + L-Aspartate [cytoplasm]. L-aspartate transport in via proton symport, encoded by gltP.
- H2O [cytoplasm] + ATP [cytoplasm] + L-Glutamate [extracellular] => H+ [cytoplasm] + Phosphate [cytoplasm] + ADP [cytoplasm] + L-Glutamate [cytoplasm]. L-Glutamate-ABC transport (EC 3.6.3.21), encoded by (PA1339 and PA1340 and PA1341) or (PA4192 and PA4193 and PA4194 and PA4195).
- Na+ [extracellular] + L-Glutamate [extracellular] <=> L-Glutamate [cytoplasm] + Na+ [cytoplasm]. Na+/glutamate symport, encoded by gltS.
- H+ [extracellular] + L-Glutamate [extracellular] <=> H+ [cytoplasm] + L-Glutamate [cytoplasm]. L-glutamate transport in via proton symport, encoded by gltP or gltS.
- H+ [extracellular] + Uracil [extracellular] <=> H+ [cytoplasm] + Uracil [cytoplasm]. uracil transport in/out via proton symport (EC 2.A.40.-.-), encoded by PA1507 or PA2938 or PA0443 or codB or PA0476 or PA1419 or PA2073 or PA5099 or PA1519 or uraA or PA0166 or PA0352 or PA4719.
- H2O [cytoplasm] + ATP [cytoplasm] + K+ [extracellular] => H+ [cytoplasm] + Phosphate [cytoplasm] + ADP [cytoplasm] + K+ [cytoplasm]. potassium transport via ABC system (EC 3.6.3.10, 3.6.3.12, 7.2.2.d), encoded by kdpA and kdpB and kdpC.
- H2O [cytoplasm] + ATP [cytoplasm] + Peptide [extracellular] => H+ [cytoplasm] + Phosphate [cytoplasm] + ADP [cytoplasm] + Peptide [cytoplasm]. peptide transport in via ABC transport, encoded by PA1807 and PA1808 and PA1809 and PA1810.
- H2O [cytoplasm] + ATP [cytoplasm] + Thyminose [extracellular] => H+ [cytoplasm] + Phosphate [cytoplasm] + ADP [cytoplasm] + Thyminose [cytoplasm]. Deoxyribose transport via ABC system (EC 3.6.3.17), encoded by rbsC and rbsA and rbsB.
- H2O [cytoplasm] + ATP [cytoplasm] + Xylose [extracellular] => H+ [cytoplasm] + Phosphate [cytoplasm] + ADP [cytoplasm] + Xylose [cytoplasm]. D-xylose transport via ABC system, encoded by rbsC and rbsA and rbsB.
- H2O [cytoplasm] + ATP [cytoplasm] + L-Arabinose [extracellular] <=> H+ [cytoplasm] + Phosphate [cytoplasm] + ADP [cytoplasm] + L-Arabinose [cytoplasm]. L-Arabinose-ABC transport, encoded by rbsC and rbsA and rbsB.
- H+ [extracellular] + D-Serine [extracellular] <=> H+ [cytoplasm] + D-Serine [cytoplasm]. D-serine transport in/out via proton symport (EC 2.A.3.1.-), encoded by PA2041 and PA2042.
- H+ [extracellular] + L-Serine [extracellular] <=> H+ [cytoplasm] + L-Serine [cytoplasm]. L-Serine transport via ABC system (EC 2.A.42.-.-), encoded by PA2041 and PA2042.
- H+ [extracellular] + L-Ascorbate [extracellular] <=> H+ [cytoplasm] + L-Ascorbate [cytoplasm]. ascorbate transport in via proton symport, encoded by PA2073 or PA0166 or PA2938 or PA0476 or PA5099 or PA0352 or codB or PA0443 or PA1419 or uraA or PA1507.
- H2O [cytoplasm] + ATP [cytoplasm] + Nitrate [extracellular] => H+ [cytoplasm] + Phosphate [cytoplasm] + ADP [cytoplasm] + Nitrate [cytoplasm]. nitrate transport via ABC system (EC 3.6.3.26, 7.3.2.e), encoded by (PA2328 and PA2327 and PA2329) or (PA3449 and PA3448 and PA3447) or (PA2296 and PA2295 and PA2294) or (PA0186 and PA0185 and PA0184).
- H+ [extracellular] + Nitrate [extracellular] <=> H+ [cytoplasm] + Nitrate [cytoplasm]. nitrate transport in via proton symport, encoded by nasA or narK2 or (narK2 and narK1).
- H2O [cytoplasm] + ATP [cytoplasm] + D-Mannitol [extracellular] => H+ [cytoplasm] + Phosphate [cytoplasm] + ADP [cytoplasm] + D-Mannitol [cytoplasm]. D-mannitol transport via ABC system, encoded by PA2338 and PA2339 and PA2340 and PA2341.
- H2O [cytoplasm] + ATP [cytoplasm] + D-Mannose [extracellular] => H+ [cytoplasm] + Phosphate [cytoplasm] + ADP [cytoplasm] + D-Mannose [cytoplasm]. D-mannose transport via ABC system, encoded by PA2338 and PA2339 and PA2340 and PA2341.
- H2O [cytoplasm] + ATP [cytoplasm] + Amylotriose [extracellular] => H+ [cytoplasm] + Phosphate [cytoplasm] + ADP [cytoplasm] + Amylotriose [cytoplasm]. Maltotriose transport via ABC system (EC 3.6.3.18), encoded by PA2340 and PA2339 and PA2341.
- H2O [cytoplasm] + ATP [cytoplasm] + Sorbitol [extracellular] <=> H+ [cytoplasm] + Phosphate [cytoplasm] + ADP [cytoplasm] + Sorbitol [cytoplasm]. Sorbitol-ABC transport, encoded by PA2341 and PA2340 and PA2339 and PA2338.
- H2O [cytoplasm] + ATP [cytoplasm] + L-methionine R-oxide [extracellular] => H+ [cytoplasm] + Phosphate [cytoplasm] + ADP [cytoplasm] + L-methionine R-oxide [cytoplasm]. L-methionine R-oxide transport via ABC system, encoded by PA2351 and PA2350 and PA2349.
- H2O [cytoplasm] + ATP [cytoplasm] + L-Methionine S-oxide [extracellular] => H+ [cytoplasm] + Phosphate [cytoplasm] + ADP [cytoplasm] + L-Methionine S-oxide [cytoplasm]. L-methionine S-oxide transport via ABC system, encoded by PA2351 and PA2350 and PA2349.
- H2O [cytoplasm] + ATP [cytoplasm] + Mn2+ [extracellular] => H+ [cytoplasm] + Phosphate [cytoplasm] + ADP [cytoplasm] + Mn2+ [cytoplasm]. manganese transport via ABC system (EC 3.6.3.35, 3.A.1.15.-, 7.2.2.c), encoded by PA2407 and PA2409 and PA2408.
- H+ [extracellular] + 4-Hydroxybenzoate [extracellular] <=> H+ [cytoplasm] + 4-Hydroxybenzoate [cytoplasm]. 4-Hydroxybenzoate transport via proton symport, encoded by PA2472 or pcaK.
- H+ [extracellular] + Cd2+ [cytoplasm] <=> H+ [cytoplasm] + Cd2+ [extracellular]. cadmium transport out via antiport, encoded by czcA and czcB and czcC.
- H+ [extracellular] + K+ [extracellular] + Cd2+ [cytoplasm] <=> H+ [cytoplasm] + K+ [cytoplasm] + Cd2+ [extracellular]. cadminum transport out via antiport, encoded by PA1297.
- H+ [extracellular] + Co2+ [cytoplasm] <=> H+ [cytoplasm] + Co2+ [extracellular]. cobalt transport out via antiport, encoded by czcA and czcB and czcC.
- Co2+ [cytoplasm] <=> Co2+ [extracellular]. cobalt transport in/out via permease (no H+), encoded by mgtE or PA0397 or PA3983.
- H2O [cytoplasm] + ATP [cytoplasm] + Vitamin B12 [extracellular] <=> H+ [cytoplasm] + Phosphate [cytoplasm] + ADP [cytoplasm] + Vitamin B12 [cytoplasm]. Vitamin B12 ABC transport, encoded by PA2912 and PA2913 and PA2914.
- H2O [cytoplasm] + ATP [cytoplasm] + Maltohexaose [extracellular] => H+ [cytoplasm] + Phosphate [cytoplasm] + ADP [cytoplasm] + Maltohexaose [cytoplasm]. maltohexaose transport via ABC system, encoded by PA3187 and PA3189 and PA3188.
- H2O [cytoplasm] + ATP [cytoplasm] + Glycerol-3-phosphate [extracellular] <=> H+ [cytoplasm] + Glycerol-3-phosphate [cytoplasm] + Phosphate [cytoplasm] + ADP [cytoplasm]. sn-Glycerol ABC transport (EC 3.6.3.20, 7.6.2.j), encoded by PA3187 and PA3189 and PA3188.
- Phosphate [cytoplasm] + Glycerol-3-phosphate [extracellular] <=> Glycerol-3-phosphate [cytoplasm] + Phosphate [extracellular]. Glycerol-3-phosphate : phosphate antiporter, encoded by glpT.
- H2O [cytoplasm] + ATP [cytoplasm] + D-Glucose [extracellular] => H+ [cytoplasm] + Phosphate [cytoplasm] + ADP [cytoplasm] + D-Glucose [cytoplasm]. D-glucose transport via ABC system (EC 7.5.2.-), encoded by PA3190 and PA3189 and PA3188 and PA3187.

Subsystem: Transport